Squalene and cholesterol synthesis in Salmonella enterica subsp enterica serovar Heidelberg str 41566
Subsystem of AGORA2 Salmonella enterica subsp enterica serovar Heidelberg str 41566, a genome-scale metabolic model of Salmonella enterica subsp enterica serovar Heidelberg str 41566, version 2.01. It holds 4 reactions and 7 genes.

reaction | equation | compartment | EC | gene rule | PMID
DPMVDc: Diphosphomevalonate Decarboxylase, Cytosol | (R)-5-Diphosphomevalonate + ATP => ADP + CO2 + Isopentenyl diphosphate + phosphate | cytosol | - | WP_000137625.1 | -
IPDDI: Isopentenyl-Diphosphate D-Isomerase | Isopentenyl diphosphate <=> Dimethylallyl diphosphate | cytosol | 5.3.3.2 | SEEH1566_RS26350 or WP_000133994.1 | -
FDPDPL: (2E,6E)-farnesyl-diphosphate diphosphate-lyase(alpha-farnesene-forming) | Farnesyl diphosphate <=> alpha-Farnesene + Diphosphate | cytosol | - | SEEH1566_RS48090 or WP_000918456.1 | -
MEVK1c: Mevalonate Kinase (ATP) Cytosol | ATP + (R)-mevalonate => (R)-5-phosphonatomevalonate(3-) + ADP + H+ | cytosol | - | SEEH1566_RS36475 or WP_001219265.1 | -

Genes: WP_000137625.1, SEEH1566_RS48090, WP_000918456.1, SEEH1566_RS26350, WP_000133994.1, SEEH1566_RS36475, WP_001219265.1